One subsystem of gaz_fluxes_update (AzizBenA/iABA974_SoF1_GEM), a genome-scale metabolic model of an organism or community that the file does not name: 116 reactions and 101 genes.
The model file names no subsystems; reactions are grouped by the subsystem or pathway that their identifiers have in BiGG, VMH, KEGG or MetaCyc, so a group may be only a fragment of its pathway.

1. 2-dehydro-D-gluconate reductase (NADH)
   2-Dehydro-D-gluconate + H+ + NADH → D-Gluconate + NAD+  (cytosol)
   Genes: AAFOLC_20345
   Rhea 27910, 27911; MetaNetX MNXR94783

2. 5-keto-D-gluconate 5-reductase
   D-Gluconate + NAD+ ⇌ 5-Dehydro-D-gluconate + H+ + NADH  (cytosol)
   Genes: AAFOLC_21210

3. 5-dehydro-D-gluconate reductase, EC 1.1.1.69
   5-Dehydro-D-gluconate + H+ + NADPH → D-Gluconate + NADP+  (cytosol)
   Genes: AAFOLC_21210
   Rhea 23936, 23937; KEGG R01740; MetaNetX MNXR95065

4. L-idonate 5-dehydrogenase, EC 1.1.1.264, 1.1.1.366
   5-Dehydro-D-gluconate + H+ + NADH ⇌ L-Idonate + NAD+  (cytosol)
   Rhea 21172, 21173; KEGG R05683; MetaNetX MNXR100801

5. 2-dehydro-D-gluconate reductase (NADPH), EC 1.1.1.215
   2-Dehydro-D-gluconate + H+ + NADPH → D-Gluconate + NADP+  (cytosol)
   Genes: AAFOLC_20345
   Rhea 16653, 16654; KEGG R01739; MetaNetX MNXR94784

6. 2hh24dd hydratase
   2-Hydroxyhepta-2-4-dienedioate + H2O → 2,4-Dihydroxyhept-2-enedioate  (cytosol)
   Genes: AAFOLC_18640
   MetaNetX MNXR137939

7. 2,4-dihydroxyhept-2-ene-1,7-dioic acid aldolase, EC 4.1.2.52
   2,4-Dihydroxyhept-2-enedioate → Pyruvate + Succinic semialdehyde  (cytosol)
   Genes: AAFOLC_18675 or (AAFOLC_06970 and AAFOLC_18675)
   KEGG R01647; MetaNetX MNXR138233

8. Methylisocitrate lyase, EC 4.1.3.30
   Methylisocitrate ⇌ Pyruvate + Succinate  (cytosol)
   Rhea 16809, 16810; KEGG R00409; MetaNetX MNXR101415

9. 3-oxoacid CoA-transferase (Succinyl-CoA: 3-methylbutanoate)
   3-Methylbutanoic acid + Succinyl-CoA ⇌ Isovaleryl-CoA + Succinate  (cytosol)
   Genes: AAFOLC_20945
   MetaNetX MNXR102149

10. 3-Methylbutanoyl-CoA:(acceptor) 2,3-oxidoreductase, EC 1.3.8.4, 1.3.8.7, 1.3.99.10
   FAD + Isovaleryl-CoA ⇌ 3-Methylbut-2-enoyl-CoA + FADH2  (cytosol)
   Genes: AAFOLC_03950 or AAFOLC_13455
   Rhea 12276, 12277; KEGG R04095; MetaNetX MNXR95318

11. Propanoyl-CoA: succinate CoA-transferase, EC 2.8.3.1
   Propanoyl-CoA + Succinate → Propionate (n-C3:0) + Succinyl-CoA  (cytosol)
   Genes: AAFOLC_22360
   MetaNetX MNXR103103

12. Acetate-CoA ligase (ADP-forming), EC 6.2.1.13
   ATP + CoA + Propionate (n-C3:0) → ADP + Phosphate + Propanoyl-CoA  (cytosol)
   Genes: AAFOLC_07520
   MetaNetX MNXR95221

13. 2-methylcitrate synthase, EC 2.3.3.5
   H2O + Oxaloacetate + Propanoyl-CoA → 2-Methylcitrate + CoA + H+  (cytosol)
   Rhea 23780, 23781; KEGG R00931; MetaNetX MNXR101417

14. 2-methylcitrate dehydratase, EC 4.2.1.79
   2-Methylcitrate → Cis-2-Methylaconitate + H2O  (cytosol)
   Rhea 17725, 17726; KEGG R04424; MetaNetX MNXR101413

15. 2-methylisocitrate dehydratase, EC 4.2.1.99
   Cis-2-Methylaconitate + H2O ⇌ Methylisocitrate  (cytosol)
   Genes: AAFOLC_09635
   Rhea 17941, 17942; KEGG R04425; MetaNetX MNXR101580

16. Propanoyl-CoA:NADP+ 2-oxidoreductase, EC 1.3.1.-, 1.3.1.84
   NADP+ + Propanoyl-CoA ⇌ H+ + NADPH + Propenoyl-CoA  (cytosol)
   Genes: AAFOLC_18695
   Rhea 26454, 26455; KEGG R00919; MetaNetX MNXR102415

17. Phosphate acetyltransferase, EC 2.3.1.222, 2.3.1.8
   Phosphate + Propanoyl-CoA → CoA + Propanoyl phosphate  (cytosol)
   Genes: AAFOLC_09275
   Rhea 28046, 28047; KEGG R00921; MetaNetX MNXR102416

18. Propionate kinase, EC 2.7.2.15
   ADP + Propanoyl phosphate ⇌ ATP + Propionate (n-C3:0)  (cytosol)
   Genes: AAFOLC_10190 or AAFOLC_15495 or AAFOLC_22330
   MetaNetX MNXR95897

19. Methylmalonyl-CoA mutase
   Succinyl-CoA → (S)-Methylmalonyl-CoA  (cytosol)
   Genes: AAFOLC_00700
   MetaNetX MNXR101660

20. Methylmalonyl-CoA decarboxylase, EC 4.1.1.41, 4.1.1.9
   H+ + (S)-Methylmalonyl-CoA → CO2 + Propanoyl-CoA  (cytosol)
   Genes: AAFOLC_07955
   Rhea 21396, 21397; KEGG R00923; MetaNetX MNXR101656

21. Methylmalonyl-CoA epimerase, EC 5.1.99.1
   (R)-Methylmalonyl-CoA ⇌ (S)-Methylmalonyl-CoA  (cytosol)
   Genes: AAFOLC_20850
   Rhea 20553, 20554; KEGG R02765; MetaNetX MNXR101657

22. Methylmalonyl-CoA mutase, EC 5.4.99.2
   Succinyl-CoA → (R)-Methylmalonyl-CoA  (cytosol)
   Genes: AAFOLC_00700 or (AAFOLC_18420 and AAFOLC_18425)
   Rhea 22888, 22889; KEGG R00833; MetaNetX MNXR101661

23. Arabinose-5-phosphate isomerase, EC 5.3.1.13
   D-Ribulose 5-phosphate ⇌ D-Arabinose 5-phosphate  (cytosol)
   Genes: AAFOLC_02770 or AAFOLC_16430
   Rhea 23104, 23105; KEGG R01530; MetaNetX MNXR95132

24. N-acetylmuramate 6-phosphate hydrolase, EC 4.2.1.126
   N-acetylmuramate 6-phosphate + H2O → N-Acetyl-D-glucosamine 6-phosphate + D-Lactate  (cytosol)
   Rhea 26410, 26411; KEGG R08555; MetaNetX MNXR95273

25. N-acetylmannosamine 6-phosphate epimerase, EC 5.1.3.9
   N-Acetyl-D-mannosamine 6-phosphate ⇌ N-Acetyl-D-glucosamine 6-phosphate  (cytosol)
   Rhea 25257, 25258; KEGG R02087; MetaNetX MNXR95804

26. N-Acetylneuraminate lyase, EC 4.1.3.3
   N-Acetylneuraminate → N-Acetyl-D-mannosamine + Pyruvate  (cytosol)
   Rhea 23296, 23297; KEGG R01811; MetaNetX MNXR95296

27. Alcohol dehydrogenase (glycerol), EC 1.1.1.21, 1.1.1.72
   D-Glyceraldehyde + H+ + NADH ⇌ Glycerol + NAD+  (cytosol)
   Genes: AAFOLC_02270 or AAFOLC_04685 or AAFOLC_10300 or AAFOLC_11865 or AAFOLC_19765 or AAFOLC_19960 or AAFOLC_20975
   Rhea 30027, 30028; KEGG R01036; MetaNetX MNXR95709

28. Glycerol dehydrogenase, EC 1.1.1.6
   Glycerol + NAD+ → Dihydroxyacetone + H+ + NADH  (cytosol)
   Genes: AAFOLC_02815
   Rhea 13769, 13770; KEGG R01034; MetaNetX MNXR100326

29. Dihydroxyacetone phosphotransferase, EC 2.7.1.121
   Dihydroxyacetone + Phosphoenolpyruvate → Dihydroxyacetone phosphate + Pyruvate  (cytosol)
   Genes: AAFOLC_03625
   Rhea 18381, 18382; KEGG R01012; MetaNetX MNXR97364

30. L-fuculose 1-phosphate aldolase, EC 4.1.2.17
   L-Fuculose 1-phosphate ⇌ Dihydroxyacetone phosphate + L-Lactaldehyde  (cytosol)
   Genes: AAFOLC_01020
   Rhea 12933, 12934; KEGG R02262; MetaNetX MNXR99470

31. Glycerol-3-phosphate dehydrogenase (NADP), EC 1.1.1.94
   Glycerol 3-phosphate + NADP+ ⇌ Dihydroxyacetone phosphate + H+ + NADPH  (cytosol)
   Genes: AAFOLC_07550
   Rhea 11096, 11097; KEGG R00844; MetaNetX MNXR99877

32. Lactaldehyde dehydrogenase, EC 1.2.1.22
   H2O + L-Lactaldehyde + NAD+ → 2 H+ + L-Lactate + NADH  (cytosol)
   Genes: AAFOLC_02270 or AAFOLC_08760 or AAFOLC_10255 or AAFOLC_17480
   Rhea 14277, 14278; KEGG R01446; MetaNetX MNXR101018

33. Lacaldehyde reductase (S-propane-1,2-diol forming), EC 1.1.1.77
   H+ + L-Lactaldehyde + NADH ⇌ (S)-Propane-1,2-diol + NAD+  (cytosol)
   Rhea 15933, 15934; KEGG R02258; MetaNetX MNXR95714

34. Glycerol kinase, EC 2.7.1.30
   ATP + Glycerol → ADP + Glycerol 3-phosphate + H+  (cytosol)
   Genes: AAFOLC_08115
   Rhea 21644, 21645; KEGG R00847; MetaNetX MNXR100348

35. Alcohol dehydrogenase (butanol), EC 1.1.1.-
   Butanol + NAD+ ⇌ Butanal + H+ + NADH  (cytosol)
   Genes: AAFOLC_10300
   Rhea 33199, 33200; KEGG R03544; MetaNetX MNXR95728

36. Aldehyde dehydrogenase (butanal, NAD)
   Butanal + H2O + NAD+ → Butyrate (n-C4:0) + 2 H+ + NADH  (cytosol)
   Genes: AAFOLC_08760
   MetaNetX MNXR95755

37. Acetyl-CoA:butyrate-CoA transferase, EC 2.8.3.8
   Acetyl-CoA + Butyrate (n-C4:0) → Acetate + Butanoyl-CoA  (cytosol)
   Genes: AAFOLC_03745 and AAFOLC_07070
   MetaNetX MNXR96217

38. Aldehyde dehydrogenase (phenylacetaldehyde, NAD), EC 1.2.1.39, 1.2.1.5
   H2O + NAD+ + Phenylacetaldehyde ⇌ 2 H+ + NADH + Phenylacetic acid  (cytosol)
   Genes: AAFOLC_02270 or AAFOLC_10255 or AAFOLC_17480
   Rhea 21392, 21393; KEGG R02536; MetaNetX MNXR95743

39. Phenylacetate-CoA ligase, EC 6.2.1.30
   ATP + CoA + Phenylacetic acid → AMP + Phenylacetyl-CoA + Diphosphate  (cytosol)
   Genes: AAFOLC_02115
   Rhea 20956, 20957; KEGG R02539; MetaNetX MNXR102315

40. Ring 1,2-phenylacetyl-CoA epoxidase (NADPH)
   H+ + NADPH + O2 + Phenylacetyl-CoA → H2O + NADP+ + Ring 1,2-epoxyphenylacetyl-CoA  (cytosol)
   MetaNetX MNXR102314

41. Ring 1,2-epoxyphenylacetyl-CoA isomerase (oxepin-CoA forming)
   Ring 1,2-epoxyphenylacetyl-CoA ⇌ 2-oxepin-2(3H)-ylideneacetyl-CoA  (cytosol)
   Genes: AAFOLC_11600 or AAFOLC_20950
   MetaNetX MNXR103993

42. Oxepin-CoA hydrolase/ 3-oxo-5,6-dehydrosuberyl-CoA semialdehyde dehydrogenase (NADP+)
   2-oxepin-2(3H)-ylideneacetyl-CoA + 2 H2O + NADP+ → 3-oxo-5,6-dehydrosuberyl-CoA + 2 H+ + NADPH  (cytosol)
   Rhea 34875, 34876; MetaNetX MNXR102240

43. 3-oxo-5,6-dehydrosuberyl-CoA thiolase, EC 2.3.1.223
   3-oxo-5,6-dehydrosuberyl-CoA + CoA → 2,3-dehydroadipyl-CoA + Acetyl-CoA  (cytosol)
   Genes: (AAFOLC_10660 and AAFOLC_11600) or (AAFOLC_10660 and AAFOLC_20950)
   Rhea 34439, 34440; MetaNetX MNXR102241

44. 2,3-dehydroadipyl-CoA hydratase, EC 4.2.1.17
   2,3-dehydroadipyl-CoA + H2O ⇌ (3S)-3-Hydroxyadipyl-CoA  (cytosol)
   Genes: AAFOLC_17620 or AAFOLC_20950
   Rhea 34863, 34864; MetaNetX MNXR97357

45. 3-hydroxyadipyl-CoA dehydrogenase (NAD+), EC 1.1.1.157, 1.1.1.35
   (3S)-3-Hydroxyadipyl-CoA + NAD+ ⇌ H+ + NADH + 3-Oxoadipyl-CoA  (cytosol)
   Genes: AAFOLC_10665 or AAFOLC_10685
   Rhea 34851, 34852; KEGG R06941; MetaNetX MNXR100555

46. Acetyl-CoA:hexanoate-CoA transferase, EC 2.8.3.8
   Acetyl-CoA + Hexanoate (n-C6:0) → Acetate + Hexanoyl-CoA (n-C6:0CoA)  (cytosol)
   Genes: AAFOLC_03745 and AAFOLC_07070
   MetaNetX MNXR100751

47. Aldehyde dehydrogenase (propanal, NADP)
   H2O + NADP+ + Propanal → 2 H+ + NADPH + Propionate (n-C3:0)  (cytosol)
   Genes: AAFOLC_02270
   MetaNetX MNXR95754

48. Allantoate amidohydrolase, EC 3.5.3.9
   Allantoate + 2 H2O + 2 H+ → CO2 + 2 Ammonium + (-)-Ureidoglycolate  (cytosol)
   Genes: AAFOLC_08155
   Rhea 32279, 32280; MetaNetX MNXR95768

49. L-ascorbate 6-phosphate lactonase, EC 3.1.1.-
   L-ascorbate-6-phosphate + H2O → 3-keto-L-gulonate-6-phosphate + H+  (cytosol)
   Rhea 28803, 28804; KEGG R07677; MetaNetX MNXR138067

50. 3-keto-L-gulonate 6-phosphate decarboxylase, EC 4.1.1.85
   3-keto-L-gulonate-6-phosphate + H+ → CO2 + L-Xylulose 5-phosphate  (cytosol)
   Rhea 14353, 14354; KEGG R07125; MetaNetX MNXR100935

51. L-xylulose 5-phosphate 3-epimerase, EC 5.-.-.-, 5.1.3.22
   L-Xylulose 5-phosphate → L-Ribulose 5-phosphate  (cytosol)
   Rhea 18497, 18498; KEGG R03244; MetaNetX MNXR105224

52. L-ribulose-phosphate 4-epimerase, EC 5.1.3.4
   L-Ribulose 5-phosphate ⇌ D-Xylulose 5-phosphate  (cytosol)
   Rhea 22368, 22369; KEGG R05850; MetaNetX MNXR103434

53. 3,5-cyclic-nucleotide phosphodiesterase
   Cyclic diguanosine monophosphate + H2O → 5-Phosphoguanylyl(3->5)guanosine + H+  (cytosol)
   Genes: AAFOLC_02560 or AAFOLC_02905 or AAFOLC_13450 or AAFOLC_13510 or AAFOLC_16165 or AAFOLC_21900
   MetaNetX MNXR96524

54. Diacetylchitobiose-6-phosphate hydrolase
   Diacetylchitobiose-6-phosphate + H2O → N-Acetyl-D-glucosamine 6-phosphate + N-Acetyl-D-glucosamine  (cytosol)
   MetaNetX MNXR96671

55. 2,5-diketo-D-gluconate reductase
   2,5-diketo-D-gluconate + H+ + NADPH → 2-Dehydro-L-gulonate + NADP+  (cytosol)
   MetaNetX MNXR97489

56. 2-Dehydro-L-gulonate reductase to gluconate (NADH)
   2-Dehydro-L-gulonate + H+ + NADH → D-Gluconate + NAD+  (cytosol)
   Genes: AAFOLC_20345
   MetaNetX MNXR94785

57. 2-Dehydro-L-gulonate reductase to gluconate (NADPH)
   2-Dehydro-L-gulonate + H+ + NADPH → D-Gluconate + NADP+  (cytosol)
   Genes: AAFOLC_20345
   MetaNetX MNXR94786

58. 2-dehydro-L-gulonate reductase (NADH)
   2-Dehydro-L-gulonate + H+ + NADH → L-Idonate + NAD+  (cytosol)
   Genes: AAFOLC_20345
   MetaNetX MNXR94787

59. 2-dehydro-L-gulonate reductase (NADPH)
   2-Dehydro-L-gulonate + H+ + NADPH → L-Idonate + NADP+  (cytosol)
   Genes: AAFOLC_20345
   MetaNetX MNXR94788

60. 2,5-diketo-D-gluconate reductase (NADH)
   2,5-diketo-D-gluconate + H+ + NADH → 5-Dehydro-D-gluconate + NAD+  (cytosol)
   Genes: AAFOLC_20345
   Rhea 30103, 30104; MetaNetX MNXR97490

61. 2,5-diketo-D-gluconate reductase (NADPH), EC 1.1.1.215
   2,5-diketo-D-gluconate + H+ + NADPH → 5-Dehydro-D-gluconate + NADP+  (cytosol)
   Genes: AAFOLC_20345
   Rhea 27634, 27635; KEGG R08879; MetaNetX MNXR97491

62. Deoxyribose-phosphate aldolase, EC 4.1.2.4
   2-Deoxy-D-ribose 5-phosphate → Acetaldehyde + Glyceraldehyde 3-phosphate  (cytosol)
   Rhea 12821, 12822; KEGG R01066; MetaNetX MNXR97787

63. Aldehyde dehydrogenase (acetaldehyde, NAD), EC 1.2.1.3, 1.2.1.5
   Acetaldehyde + H2O + NAD+ → Acetate + 2 H+ + NADH  (cytosol)
   Genes: AAFOLC_02270 or AAFOLC_08760 or AAFOLC_09880 or AAFOLC_10255 or AAFOLC_16305 or AAFOLC_16740 or AAFOLC_16815 or AAFOLC_17480 or AAFOLC_20965
   Rhea 25294, 25295; KEGG R00710; MetaNetX MNXR95749

64. Aldehyde dehydrogenase (acetaldehyde, NADP), EC 1.2.1.-, 1.2.1.4, 1.2.1.5
   Acetaldehyde + H2O + NADP+ → Acetate + 2 H+ + NADPH  (cytosol)
   Genes: AAFOLC_02270 or AAFOLC_10255 or AAFOLC_16815 or AAFOLC_20965
   Rhea 25298, 25299; KEGG R00711; MetaNetX MNXR95750

65. D(-)-tartrate dehydratase, EC 4.2.1.81
   D-tartrate → H2O + Oxaloacetate  (cytosol)
   Genes: AAFOLC_07645
   Rhea 18289, 18290; KEGG R00340; MetaNetX MNXR97802

66. Glycerol-2-phosphate phosphatase, EC 3.1.3.19
   Glycerol 2-phosphate + H2O → Glycerol + Phosphate  (cytosol)
   Genes: AAFOLC_09490
   Rhea 13105, 13106; KEGG R01043; MetaNetX MNXR99852

67. Galactarate dehydratase, EC 4.2.1.42
   D-Galactarate → 5-Dehydro-4-deoxy-D-glucarate + H2O  (cytosol)
   Genes: AAFOLC_11405
   Rhea 16005, 16006; KEGG R05608; MetaNetX MNXR99955

68. 5-dehydro-4-deoxyglucarate aldolase, EC 4.1.2.20
   5-Dehydro-4-deoxy-D-glucarate → 2-Hydroxy-3-oxopropanoate + Pyruvate  (cytosol)
   Genes: AAFOLC_13345
   Rhea 27726, 27727; KEGG R02754; MetaNetX MNXR100219

69. Hydroxypyruvate isomerase, EC 5.3.1.22
   Hydroxypyruvate ⇌ 2-Hydroxy-3-oxopropanoate  (cytosol)
   Genes: AAFOLC_21810
   Rhea 11952, 11953; KEGG R01394; MetaNetX MNXR100692

70. Tartronate semialdehyde reductase, EC 1.1.1.60
   2-Hydroxy-3-oxopropanoate + H+ + NADH ⇌ (R)-Glycerate + NAD+  (cytosol)
   Genes: AAFOLC_16925 or AAFOLC_21815 or AAFOLC_22470
   Rhea 18845, 18846; KEGG R01745; MetaNetX MNXR100682

71. Galactitol-1-phosphate dehydrogenase, EC 1.1.1.251
   Galactitol 1-phosphate + NAD+ ⇌ H+ + NADH + D-Tagatose 6-phosphate  (cytosol)
   Genes: AAFOLC_11865
   KEGG R05571; MetaNetX MNXR100275

72. Glucuronate isomerase (D-glucuronate), EC 5.3.1.12
   D-Glucuronate ⇌ D-Fructuronate  (cytosol)
   Rhea 13049, 13050; KEGG R01482; MetaNetX MNXR100468

73. Mannonate oxidoreductase, EC 1.1.1.57
   D-Mannonate + NAD+ ⇌ D-Fructuronate + H+ + NADH  (cytosol)
   Rhea 15729, 15730; KEGG R02454; MetaNetX MNXR101389

74. Hexokinase (D-mannose:ATP), EC 2.7.1.1, 2.7.1.7
   ATP + D-Mannose → ADP + H+ + D-Mannose 6-phosphate  (cytosol)
   Rhea 11028, 11029; KEGG R01326; MetaNetX MNXR95795

75. Mannose-6-phosphate isomerase, EC 5.3.1.8
   D-Mannose 6-phosphate ⇌ D-Fructose 6-phosphate  (cytosol)
   Genes: AAFOLC_16495
   KEGG R01819; MetaNetX MNXR101382

76. Mannitol-1-phosphate 5-dehydrogenase, EC 1.1.1.17
   D-Mannitol 1-phosphate + NAD+ ⇌ D-Fructose 6-phosphate + H+ + NADH  (cytosol)
   Rhea 19661, 19662; KEGG R02703; MetaNetX MNXR101311

77. Sorbitol-6-phosphate dehydrogenase, EC 1.1.1.140
   NAD+ + D-Sorbitol 6-phosphate ⇌ D-Fructose 6-phosphate + H+ + NADH  (cytosol)
   Rhea 19837, 19838; KEGG R05607; MetaNetX MNXR104285

78. Phosphomannomutase, EC 5.4.2.8
   D-Mannose 1-phosphate ⇌ D-Mannose 6-phosphate  (cytosol)
   Genes: AAFOLC_00030
   Rhea 11140, 11141; KEGG R01818; MetaNetX MNXR101729

79. 3-phosphohydroxypyruvate phosphatase
   3-Phosphohydroxypyruvate + H2O → Hydroxypyruvate + Phosphate  (cytosol)
   Genes: AAFOLC_06425

80. Hydroxypyruvate reductase (NADH), EC 1.1.1.26, 1.1.1.29, 1.1.1.81
   H+ + Hydroxypyruvate + NADH → (R)-Glycerate + NAD+  (cytosol)
   Genes: AAFOLC_00675 or AAFOLC_03860 or AAFOLC_05560 or AAFOLC_09670 or AAFOLC_20345
   Rhea 17905, 17906; KEGG R01388; MetaNetX MNXR100325

81. Hydroxypyruvate reductase (NADPH), EC 1.1.1.79, 1.1.1.81
   H+ + Hydroxypyruvate + NADPH → (R)-Glycerate + NADP+  (cytosol)
   Genes: AAFOLC_00675 or AAFOLC_03860 or AAFOLC_20300 or AAFOLC_20345
   Rhea 18657, 18658; KEGG R01392; MetaNetX MNXR100336

82. B-galactosidase, EC 3.2.1.108, 3.2.1.23
   H2O + Lactose → D-Galactose + D-Glucose  (periplasm)
   Rhea 10076, 10077; KEGG R01100, R06114; MetaNetX MNXR101000

83. Maltodextrin glucosidase (maltoheptaose), EC 3.2.1.20
   H2O + Maltoheptaose → D-Glucose + Maltohexaose  (cytosol)
   Genes: AAFOLC_07945
   MetaNetX MNXR101623

84. Maltodextrin glucosidase (maltohexaose), EC 3.2.1.20
   H2O + Maltohexaose → D-Glucose + Maltopentaose  (cytosol)
   Genes: AAFOLC_07945
   MetaNetX MNXR101622

85. Maltodextrin glucosidase (maltopentaose), EC 3.2.1.20, 3.2.1.74
   H2O + Maltopentaose → D-Glucose + Maltotetraose  (cytosol)
   Genes: AAFOLC_07945
   MetaNetX MNXR101621

86. Maltodextrin glucosidase (maltotetraose)
   H2O + Maltotetraose → D-Glucose + Maltotriose  (cytosol)
   Genes: AAFOLC_07945
   MetaNetX MNXR101620

87. Maltodextrin glucosidase (maltotriose), EC 3.2.1.20
   H2O + Maltotriose → D-Glucose + Maltose  (cytosol)
   Genes: AAFOLC_07945
   MetaNetX MNXR101619

88. Maltose trehalose isomerase, EC 5.4.99.16
   Trehalose ⇌ Maltose  (cytosol)
   Genes: AAFOLC_07940
   Rhea 15145, 15146; KEGG R01557, R06218; MetaNetX MNXR101757

89. Maltooligosyltrehalose synthase (maltotetraose)
   Maltotetraose → Maltosyltrehalose  (cytosol)
   Genes: AAFOLC_07935
   MetaNetX MNXR101711

90. Maltooligosyltrehalose trehalohydrolase (maltosyltrehalose)
   H2O + Maltosyltrehalose → Maltose + Trehalose  (cytosol)
   MetaNetX MNXR101706

91. D-mannonate hydrolyase, EC 4.2.1.8
   D-Mannonate → 2-Dehydro-3-deoxy-D-gluconate + H2O  (cytosol)
   Rhea 20097, 20098; KEGG R05606; MetaNetX MNXR138624

92. 2-dehydro-3-deoxygluconokinase, EC 2.7.1.178, 2.7.1.45
   2-Dehydro-3-deoxy-D-gluconate + ATP → 2-Dehydro-3-deoxy-D-gluconate 6-phosphate + ADP + H+  (cytosol)
   Genes: AAFOLC_05710
   Rhea 14797, 14798; KEGG R01541; MetaNetX MNXR138209

93. 2-oxopent-4-enoate hydratase, EC 4.2.1.80
   H2O + 2-Oxopent-4-enoate → 4-Hydroxy-2-oxopentanoate  (cytosol)
   Genes: AAFOLC_18640
   Rhea 22580, 22581; MetaNetX MNXR126136

94. 4-hydroxy-2-oxopentanoate aldolase, EC 4.1.2.n4, 4.1.3.39
   4-Hydroxy-2-oxopentanoate → Acetaldehyde + Pyruvate  (cytosol)
   KEGG R00750; MetaNetX MNXR100679

95. Phosphoglycolate phosphatase, EC 3.1.3.18
   2-Phosphoglycolate + H2O → Glycolate + Phosphate  (cytosol)
   Genes: AAFOLC_07515 or AAFOLC_09800
   Rhea 14369, 14370; KEGG R01334; MetaNetX MNXR102543

96. Glycolate oxidase
   Glycolate + Ubiquinone-8 → Glyoxylate + Ubiquinol-8  (cytosol)
   Genes: AAFOLC_04110 and AAFOLC_04115 and AAFOLC_04120
   MetaNetX MNXR100339

97. Glycine transaminase, EC 2.6.1.4, 2.6.1.44
   L-Glutamate + Glyoxylate → 2-Oxoglutarate + Glycine  (cytosol)
   Genes: AAFOLC_20155
   Rhea 14089, 14090; KEGG R00372; MetaNetX MNXR100364

98. Taurine dioxygenase, EC 1.14.11.17
   2-Oxoglutarate + O2 + Taurine → Aminoacetaldehyde + CO2 + H+ + Sulfite + Succinate  (cytosol)
   Rhea 15909, 15910; KEGG R05320; MetaNetX MNXR104730

99. Glycolate oxidase
   Glycolate + Menaquinone 8 → Glyoxylate + Menaquinol 8  (cytosol)
   Genes: AAFOLC_04110 and AAFOLC_04115 and AAFOLC_04120
   MetaNetX MNXR100340

100. Glycolate oxidase
   2-Demethylmenaquinone 8 + Glycolate → 2-Demethylmenaquinol 8 + Glyoxylate  (cytosol)
   Genes: AAFOLC_04110 and AAFOLC_04115 and AAFOLC_04120
   MetaNetX MNXR100341

101. Phosphoglucomutase, EC 5.4.2.2, 5.4.2.5, 5.4.2.8
   D-Glucose 1-phosphate ⇌ D-Glucose 6-phosphate  (cytosol)
   Genes: AAFOLC_00030 or AAFOLC_22215
   KEGG R08639; MetaNetX MNXR102548

102. Alpha,alpha-trehalose-phosphate synthase (UDP-forming), EC 2.4.1.15
   D-Glucose 6-phosphate + UDPglucose → H+ + Alpha,alpha'-Trehalose 6-phosphate + UDP  (cytosol)
   Genes: AAFOLC_22325
   Rhea 18889, 18890; KEGG R00836, R06043; MetaNetX MNXR143415

103. Trehalose-6-phosphate hydrolase, EC 3.2.1.122, 3.2.1.93
   H2O + Alpha,alpha'-Trehalose 6-phosphate → D-Glucose 6-phosphate + D-Glucose  (cytosol)
   Genes: AAFOLC_07945
   Rhea 23008, 23009; KEGG R00837, R06113; MetaNetX MNXR104925

104. Trehalose-phosphatase, EC 3.1.3.12
   H2O + Alpha,alpha'-Trehalose 6-phosphate → Phosphate + Trehalose  (cytosol)
   Genes: AAFOLC_22330
   Rhea 23420, 23421; KEGG R02778, R06228; MetaNetX MNXR104926

105. Propane-1,2-diol:NADP+ 1-oxidoreductase, EC 1.1.1
   H+ + D-Lactaldehyde + NADPH → (R)-Propane-1,2-diol + NADP+  (cytosol)
   Genes: AAFOLC_06955
   MetaNetX MNXR103108

106. Phosphopentomutase, EC 5.4.2.2, 5.4.2.7
   Alpha-D-Ribose 1-phosphate ⇌ Alpha-D-Ribose 5-phosphate  (cytosol)
   Genes: AAFOLC_00030
   MetaNetX MNXR103115

107. Sucrose hydrolyzing enzyme, EC 2.4.1.10, 2.4.1.4, 2.4.1.9, 3.2.1.10, 3.2.1.20, 3.2.1.26, 3.2.1.48
   H2O + Sucrose → D-Fructose + D-Glucose  (cytosol)
   Genes: AAFOLC_07945
   KEGG R00801, R06087; MetaNetX MNXR104638

108. Alpha,alpha-trehalase (periplasm), EC 3.2.1.28
   H2O + Trehalose → 2 D-Glucose  (periplasm)
   Rhea 20868, 20869; KEGG R00010, R06103; MetaNetX MNXR95163

109. UDPglucose 4-epimerase, EC 5.1.3.2
   UDPglucose ⇌ UDPgalactose  (cytosol)
   Genes: AAFOLC_01065
   Rhea 22168, 22169; KEGG R00291; MetaNetX MNXR143428

110. Acyl-CoA dehydrogenase (pentanoyl-CoA)
   FAD + Pentanoyl-CoA ⇌ FADH2 + Pent-2-enoyl-CoA  (cytosol)
   Genes: AAFOLC_00800 or AAFOLC_07155 or AAFOLC_07800 or AAFOLC_10525 or AAFOLC_10690 or AAFOLC_20905
   Rhea 43456, 43457; MetaNetX MNXR105196

111. Formyl-CoA Transferase, EC 2.8.3.16
   Formyl-CoA(4-) + Oxalate ⇌ Formate + Oxalyl-CoA  (cytosol)
   Genes: AAFOLC_20420
   Rhea 16545, 16546; KEGG R07290; MetaNetX MNXR99616

112. Oxalyl-CoA decarboxylase, EC 4.1.1.8
   H+ + Oxalyl-CoA → CO2 + Formyl-CoA(4-)  (cytosol)
   Genes: AAFOLC_20435
   Rhea 19333, 19334; KEGG R01908; MetaNetX MNXR102239

113. Gamma-glutamyl-gamma aminobutyric acid dehydrogenase, EC 1.2.1.-
   Gamma-glutamyl-gamma-butyraldehyde + H2O + NADP+ ⇌ Gamma-glutamyl-gamma aminobutyric acid + 2 H+ + NADPH  (cytosol)
   Genes: AAFOLC_16815
   Rhea 28410, 28411; KEGG R07418; MetaNetX MNXR100113

114. Gamma-glutamyl-gamma-aminobutyric acid hydrolase, EC 3.5.1.94
   Gamma-glutamyl-gamma aminobutyric acid + H2O → 4-Aminobutanoate + L-Glutamate  (cytosol)
   Genes: AAFOLC_10250
   Rhea 19737, 19738; KEGG R07419; MetaNetX MNXR100114

115. Gamma glutamyl putrescine synthase, EC 6.3.1.11
   ATP + L-Glutamate + Putrescine → ADP + Gamma-glutamyl-putrescine + H+ + Phosphate  (cytosol)
   Genes: AAFOLC_00445 or AAFOLC_06360
   MetaNetX MNXR100132

116. Gamma glutamyl putrescine oxidase
   Gamma-glutamyl-putrescine + H2O + O2 → Gamma-glutamyl-gamma-butyraldehyde + Hydrogen peroxide + Ammonium  (cytosol)
   Genes: AAFOLC_00440
   MetaNetX MNXR100131

Subsystem: Alternate Carbon Metabolism